One subsystem of Path2Models BMID000000141825, a genome-scale metabolic model of Sphingobacterium sp. (strain 21): 19 reactions and 28 genes.
The model assigns no subsystems; reactions are grouped by the KEGG pathway of their KEGG reaction, so a group may be only a fragment of its pathway. Arrows are two-way because the pipeline did not curate directions.

reaction | equation | compartment | EC | gene rule | PMID
Glutaconyl-1-CoA carboxy-lyase | H(+) + trans-glutaconyl-CoA ⇌ CO(2) + crotonoyl-CoA(4-) | intracellular | 1.3.8.6, 4.1.1.70 | MetaCyc_GH04_3040_MONOMER | -
(3R)-3-Hydroxybutanoyl-CoA hydro-lyase | H2O + crotonoyl-CoA(4-) ⇌ (R)-3-hydroxybutanoyl-CoA(4-) | intracellular | 1.1.1.36, 4.2.1.55 | Sph21_0758 | -
(S)-3-Hydroxybutanoyl-CoA hydro-lyase | H2O + crotonoyl-CoA(4-) ⇌ (S)-3-hydroxybutanoyl-CoA(4-) | intracellular | 4.2.1.-, 4.2.1.116, 4.2.1.17, 4.2.1.55 | Sph21_0758 or MetaCyc_GH04_1520_MONOMER or MetaCyc_GH04_3683_MONOMER | -
(S)-3-Hydroxybutanoyl-CoA:NAD+ oxidoreductase | H(+) + NADH(2-) + acetoacetyl-CoA(4-) ⇌ (S)-3-hydroxybutanoyl-CoA(4-) + NAD(+) | intracellular | 1.1.1.157, 1.1.1.211, 1.1.1.35 | Sph21_0021 or Sph21_3111 | -
(S)-3-Hydroxybutanoyl-CoA:NADP+ oxidoreductase | H(+) + acetoacetyl-CoA(4-) + NADPH ⇌ (S)-3-hydroxybutanoyl-CoA(4-) + NADP(+) | intracellular | 1.1.1.157, 1.1.1.35 | Sph21_3111 or Sph21_0021 | -
Succinate-semialdehyde:NADP+ oxidoreductase | 2 H(+) + succinate(2-) + NADPH ⇌ 4-oxobutanoate + H2O + NADP(+) | intracellular | 1.2.1.16, 1.2.1.79 | Sph21_5246 | -
R03545 | H(+) + butanal + NADPH ⇌ butan-1-ol + NADP(+) | intracellular | 1.1.1.- | - | -
R03544 | H(+) + NADH(2-) + butanal ⇌ butan-1-ol + NAD(+) | intracellular | 1.1.1.- | - | -
Succinate-semialdehyde:NAD+ oxidoreductase | 2 H(+) + NADH(2-) + succinate(2-) ⇌ 4-oxobutanoate + H2O + NAD(+) | intracellular | 1.2.1.16, 1.2.1.24 | Sph21_5246 or MetaCyc_GH04_5307_MONOMER | -
(R)-3-Hydroxybutanoate:NAD+ oxidoreductase | (R)-3-hydroxybutanoate + NAD(+) ⇌ H(+) + NADH(2-) + acetoacetate | intracellular | 1.1.1.30 | MetaCyc_GH04_635_MONOMER | -
(S)-3-hydroxy-3-methylglutaryl-CoA acetoacetate-lyase (acetyl-CoA-forming) | acetoacetate + acetyl-CoA(4-) ⇌ (3S)-3-hydroxy-3-methylglutaryl-CoA(5-) | intracellular | 4.1.3.4 | Sph21_2967 or MetaCyc_GH04_3008_MONOMER | -
succinyl-CoA:acetoacetate CoA-transferase | acetoacetate + succinyl-CoA(5-) ⇌ acetoacetyl-CoA(4-) + succinate(2-) | intracellular | 2.8.3.5 | Sph21_4666 or Sph21_4669 | -
Acetyl-CoA:acetyl-CoA C-acetyltransferase | CoA + acetoacetyl-CoA(4-) ⇌ 2 acetyl-CoA(4-) | intracellular | 2.3.1.16, 2.3.1.9 | Sph21_2475 | -
Acetyl-CoA:formate C-acetyltransferase | CoA + pyruvate ⇌ acetyl-CoA(4-) + formate | intracellular | 1.97.1.4, 2.3.1.54 | Sph21_1149 or Sph21_1150 or Sph21_1309 or Sph21_1690 or Sph21_3439 | -
pyruvate:ferredoxin 2-oxidoreductase (CoA-acetylating) | H(+) + CO(2) + reduced ferredoxin + acetyl-CoA(4-) ⇌ CoA + oxidized ferredoxin + pyruvate | intracellular | 1.2.7.-, 1.2.7.1 | Sph21_1149 or Sph21_1150 or Sph21_1309 or Sph21_1690 or Sph21_3439 | -
pyruvate:pyruvate acetaldehydetransferase (decarboxylating) | H(+) + 2 pyruvate ⇌ CO(2) + 2-acetyllactate | intracellular | 2.2.1.6, 4.1.3.18 | Sph21_2287 or Sph21_2289 or MetaCyc_GH04_2311_MONOMER or MetaCyc_GH04_2313_MONOMER | -
Butanoyl-CoA:acetate CoA-transferase | acetyl-CoA(4-) + butyrate ⇌ butanoyl-CoA + acetate | intracellular | 2.8.3.8 | - | -
Succinate:ubiquinone oxidoreductase | succinate(2-) + Ubiquinone ⇌ Ubiquinol + fumarate(2-) | intracellular | 1.3.5.1 | Sph21_1403 or Sph21_1404 or Sph21_1405 or Sph21_4874 | -
4-aminobutanoate:2-oxoglutarate aminotransferase | 4-oxobutanoate + L-glutamate ⇌ 4-aminobutanoate + 2-oxoglutarate | intracellular | 2.6.1.19 | MetaCyc_GH04_1052_MONOMER | -

Subsystem: Butanoate metabolism